iECIAI39_1322 (pascalaldo/bigg_models_data): Pentose Phosphate Pathway
Organism: an organism or community that the file does not name
12 reactions and 13 genes.

- D-Glucose 6-phosphate + NADP+ <=> NADPH + H+ + 6-phospho-D-glucono-1,5-lactone in the cytosol. glucose 6-phosphate dehydrogenase (EC 1.1.1.363, 1.1.1.49), encoded by ECIAI39_1198.
- H2O + 6-phospho-D-glucono-1,5-lactone => 6-Phospho-D-gluconate + H+ in the cytosol. 6-phosphogluconolactonase (EC 3.1.1.31), encoded by ECIAI39_0735.
- 6-Phospho-D-gluconate => H2O + 2-Dehydro-3-deoxy-D-gluconate 6-phosphate in the cytosol. 6-phosphogluconate dehydratase (EC 4.2.1.12), encoded by ECIAI39_1199.
- 2-Dehydro-3-deoxy-D-gluconate 6-phosphate => Glyceraldehyde 3-phosphate + Pyruvate in the cytosol. 2-dehydro-3-deoxy-phosphogluconate aldolase (EC 4.1.2.14, 4.1.2.55), encoded by ECIAI39_1200.
- Sedoheptulose 7-phosphate + Glyceraldehyde 3-phosphate <=> D-Erythrose 4-phosphate + D-Fructose 6-phosphate in the cytosol. transaldolase (EC 2.2.1.2), encoded by ECIAI39_2601 or ECIAI39_0008.
- Sedoheptulose 1,7-bisphosphate <=> D-Erythrose 4-phosphate + Dihydroxyacetone phosphate in the cytosol. Sedoheptulose 1,7-bisphosphate D-glyceraldehyde-3-phosphate-lyase (EC 4.1.2, 4.1.2.13), encoded by ECIAI39_3339.
- D-Erythrose 4-phosphate + D-Xylulose 5-phosphate <=> D-Fructose 6-phosphate + Glyceraldehyde 3-phosphate in the cytosol. transketolase (EC 2.2.1.1), encoded by ECIAI39_2602.
- D-Xylulose 5-phosphate + alpha-D-Ribose 5-phosphate <=> Sedoheptulose 7-phosphate + Glyceraldehyde 3-phosphate in the cytosol. transketolase (EC 2.2.1.1), encoded by ECIAI39_2602.
- ATP + Sedoheptulose 7-phosphate => Sedoheptulose 1,7-bisphosphate + H+ + ADP in the cytosol. phosphofructokinase (s7p) (EC 2.7.1, 2.7.1.11), encoded by ECIAI39_3080.
- 6-Phospho-D-gluconate + NADP+ => CO2 + NADPH + D-Ribulose 5-phosphate in the cytosol. phosphogluconate dehydrogenase (EC 1.1.1.351, 1.1.1.44), encoded by ECIAI39_0989.
- D-Ribulose 5-phosphate <=> D-Xylulose 5-phosphate in the cytosol. ribulose 5-phosphate 3-epimerase (EC 5.1.3.1), encoded by ECIAI39_3864.
- alpha-D-Ribose 5-phosphate <=> D-Ribulose 5-phosphate in the cytosol. ribose-5-phosphate isomerase (EC 5.3.1.6), encoded by ECIAI39_3329 or ECIAI39_4514.

Genes: ECIAI39_1200, ECIAI39_1199, ECIAI39_3339, ECIAI39_1198, ECIAI39_0989, ECIAI39_3080, ECIAI39_0735, ECIAI39_3864, ECIAI39_3329, ECIAI39_4514, ECIAI39_2601, ECIAI39_0008, ECIAI39_2602